R_gnavus (DriesClose/Validation-PaRMMoSaHN): L-threonine biosynthesis
Organism: an organism or community that the file does not name
3 reactions and 1 gene.

reaction | equation | compartment | EC | gene rule | PMID
ATP:L-homoserine O-phosphotransferase | ATP + L-Homoserine -> H+ + ADP + O-Phospho-L-homoserine | cytosol | 2.7.1.39 | - | -
O-phospho-L-homoserine phosphate-lyase (adding water;L-threonine-forming) | H2O + O-Phospho-L-homoserine <-> Phosphate + L-Threonine | cytosol | 4.2.3.1 | BPNJPA_05055 | -
O-Phospho-4-hydroxy-L-threonine phospho-lyase (adding water) | H2O + 4-(Phosphonooxy)-threonine <-> Phosphate + 4-Hydroxy-L-threonine | cytosol | 4.2.3.1 | BPNJPA_05055 | -